# Metabolic pathways - Oryza glaberrima (African rice) (part 8 of 13)
KEGG pathway ogl01100
Organism: Oryza glaberrima (African rice) (Eukaryotes > Plants > Monocots > Grass family)
Derived from the reference map by orthology, which does not show that the pathway is active here.
Only part of this genome's gene assignments is listed here.

## Further reactions
  Adenylyl sulfate <=> 3'-Phosphoadenylyl sulfate. ATP + Adenylyl sulfate <=> ADP + 3'-Phosphoadenylyl sulfate (R00509, EC 2.7.1.25). Catalysed by adenylylsulfate kinase: 127753916, 127768726, 127779828; 3'-phosphoadenosine 5'-phosphosulfate synthase: 127767841, 127772355.
  2,5-Dioxopentanoate <=> 2-Oxoglutarate. 2,5-Dioxopentanoate + NADP+ + H2O <=> 2-Oxoglutarate + NADPH + H+ (R00264, EC 1.2.1.3). Catalysed by aldehyde dehydrogenase (NAD+): 127753910, 127756833, 127763449, 127763861, 127764536, 127771043, 127776338.
  GMP <=> Guanosine. GMP + H2O <=> Guanosine + Orthophosphate (R01227, EC 3.1.3.5). Catalysed by 5'/3'-nucleotidase: 127778482, 127784503.
  Canthaxanthin <=> Phoenicoxanthin. Canthaxanthin + 2 Reduced ferredoxin + H+ + Oxygen <=> Phoenicoxanthin + 2 Oxidized ferredoxin + H2O (R07568, EC 1.14.15.24). Catalysed by beta-carotene 3-hydroxylase: 127765569, 127772218, 127786112.
  Phoenicoxanthin <=> Astaxanthin. Phoenicoxanthin + 2 Reduced ferredoxin + H+ + Oxygen <=> Astaxanthin + 2 Oxidized ferredoxin + H2O (R07572, EC 1.14.15.24). Catalysed by beta-carotene 3-hydroxylase: 127765569, 127772218, 127786112.
  L-Arogenate <=> L-Tyrosine. L-Arogenate + NADP+ <=> L-Tyrosine + CO2 + NADPH + H+ (R00733, EC 1.3.1.78). Catalysed by arogenate dehydrogenase (NADP+), plant: 127775676, 127776101, 127776104.
  alpha-D-Glucose 6-phosphate <=> D-Glucose 1-phosphate. D-Glucose 1-phosphate <=> alpha-D-Glucose 6-phosphate (R00959, EC 5.4.2.2). Catalysed by phosphoglucomutase: 127752818, 127766958.
  Phosphatidyl-N-methylethanolamine <=> Phosphatidyl-N-dimethylethanolamine. S-Adenosyl-L-methionine + Phosphatidyl-N-methylethanolamine <=> S-Adenosyl-L-homocysteine + Phosphatidyl-N-dimethylethanolamine (R03424, EC 2.1.1.71). Catalysed by phosphatidyl-N-methylethanolamine N-methyltransferase: 127761855.
  Phosphatidyl-N-dimethylethanolamine <=> Phosphatidylcholine. S-Adenosyl-L-methionine + Phosphatidyl-N-dimethylethanolamine <=> S-Adenosyl-L-homocysteine + Phosphatidylcholine (R01320, EC 2.1.1.71). Catalysed by phosphatidyl-N-methylethanolamine N-methyltransferase: 127761855.
  L-Glutamate 5-semialdehyde <=> L-Glutamate. L-Glutamate 5-semialdehyde + NADP+ + H2O <=> L-Glutamate + NADPH + H+ (R13148, EC 1.2.1.88). Catalysed by 1-pyrroline-5-carboxylate dehydrogenase: 127775176.
  D-Mannose <=> D-Mannose 6-phosphate. ATP + D-Mannose <=> ADP + D-Mannose 6-phosphate (R01326, EC 2.7.1.1). Catalysed by hexokinase: 127755033, 127760841, 127772487, 127773288, 127773788, 127774883, 127775561, 127775599, 127778474, 127780602.
  Lactosylceramide <=> Globotriaosylceramide. UDP-D-galactose + Lactosylceramide <=> UDP + Globotriaosylceramide (R05960, EC 2.4.1.228). Catalysed by lactosylceramide 4-alpha-galactosyltransferase: 127770588.
  UDP-glucuronate <=> UDP-D-galacturonate (R01385, EC 5.1.3.6). Catalysed by UDP-glucuronate 4-epimerase: 127763973, 127768873, 127777483, 127783265, 127785349.
  Hexadecanoic acid <=> Palmitoyl-CoA. ATP + Hexadecanoic acid + CoA <=> AMP + Palmitoyl-CoA + Diphosphate (R01280, EC 6.2.1.3). Catalysed by long-chain-fatty-acid---CoA ligase: 127754303, 127754577, 127754996, 127757487, 127757946, 127760857, 127769009, 127773298, 127775173, 127777900, 127783194.
  Ubiquinone + NADH + H+ => Ubiquinol + NAD+. Ubiquinone + NADH + H+ + 4 H+ <=> Ubiquinol + NAD+ + 4 H+ (R11945, EC 7.1.1.2). Catalysed by NADH-ubiquinone oxidoreductase chain 3: 127762845; NADH dehydrogenase (ubiquinone) Fe-S protein 1: 127767174; NADH dehydrogenase (ubiquinone) Fe-S protein 7: 127760737, 127773208; NADH dehydrogenase (ubiquinone) Fe-S protein 8: 127767250; NADH dehydrogenase (ubiquinone) flavoprotein 1: 127778794; NADH dehydrogenase (ubiquinone) flavoprotein 2: 127772574; NAD(P)H-quinone oxidoreductase subunit 1: 127779798, ndhA (19493639); NAD(P)H-quinone oxidoreductase subunit 2: ndhB (19493618), ndhB (19493649); NAD(P)H-quinone oxidoreductase subunit 3: ndhC (19493574); NAD(P)H-quinone oxidoreductase subunit 4: ndhD (19493634); NAD(P)H-quinone oxidoreductase subunit 4L: ndhE (19493636); NAD(P)H-quinone oxidoreductase subunit 5: 127765641, ndhF (19493630); NAD(P)H-quinone oxidoreductase subunit 6: ndhG (19493637); NAD(P)H-quinone oxidoreductase subunit H: 127779797, ndhH (19493640); NAD(P)H-quinone oxidoreductase subunit I: ndhI (19493638); NAD(P)H-quinone oxidoreductase subunit J: ndhJ (19493572); NAD(P)H-quinone oxidoreductase subunit K: ndhK (19493573).
  Ubiquinone + Succinate <=> Ubiquinol + Fumarate (R13223, EC 1.3.5.1). Catalysed by succinate dehydrogenase (ubiquinone) flavoprotein subunit: 127779182; succinate dehydrogenase (ubiquinone) iron-sulfur subunit: 127781942, 127785364.
  D-Ribose 5-phosphate <=> 5-Phospho-alpha-D-ribose 1-diphosphate. ATP + D-Ribose 5-phosphate <=> AMP + 5-Phospho-alpha-D-ribose 1-diphosphate (R01049, EC 2.7.6.1). Catalysed by ribose-phosphate pyrophosphokinase: 127762397, 127768073, 127777539.
  (Glc)3 (GlcNAc)2 (Man)9 (PP-Dol)1 + Protein asparagine <=> Dolichyl diphosphate + (Glc)3 (GlcNAc)2 (Man)9 (Asn)1. Protein asparagine + G00008 <=> Dolichyl diphosphate + G00009 (R05976, EC 2.4.99.18). Catalysed by dolichyl-diphosphooligosaccharide---protein glycosyltransferase: 127770469, 127775031; dolichyl-diphosphooligosaccharide---protein glycosyltransferase subunit 1 (ribophorin I): 127771748, 127772839; dolichyl-diphosphooligosaccharide---protein glycosyltransferase subunit 2 (ribophorin II): 127778894; dolichyl-diphosphooligosaccharide---protein glycosyltransferase subunit DAD1/OST2: 127772276; dolichyl-diphosphooligosaccharide---protein glycosyltransferase subunit DDOST/WBP1: 127778958.
  ADP + Orthophosphate <=> ATP + H2O. ATP + H2O <=> ADP + Orthophosphate (R00086, EC 3.6.1.5). Catalysed by apyrase: 127768855, 127783342; apyrase: 127754352, 127754355, 127755598, 127756522, 127756526, 127767126, 127779871.
  Plastoquinol + Oxidized plastocyanin => Plastoquinone + Reduced plastocyanin. Plastoquinol + 2 Oxidized plastocyanin + 2 H+ <=> Plastoquinone + 2 Reduced plastocyanin + 4 H+ (R03817, EC 7.1.1.6). Catalysed by cytochrome b6-f complex iron-sulfur subunit: 127779522.
  Plastoquinone + H2O => Plastoquinol + Oxygen. 2 H2O + 2 Plastoquinone + 4 hn <=> Oxygen + 2 Plastoquinol (R09503, EC 1.10.3.9). Catalysed by photosystem II P680 reaction center D1 protein: 127752672, 127762730, psbA (19493656); photosystem II P680 reaction center D2 protein: 127785865, psbD (19493538).
  Reduced plastocyanin + Oxidized ferredoxin => Oxidized plastocyanin + Reduced ferredoxin. Reduced plastocyanin + Oxidized ferredoxin + hn <=> Oxidized plastocyanin + Reduced ferredoxin (R09542, EC 1.97.1.12). Catalysed by photosystem I P700 chlorophyll a apoprotein A1: psaA (19493565); photosystem I P700 chlorophyll a apoprotein A2: psaB (19493564); photosystem I iron-sulfur center: psaC (19493635).
  D-Ribose 5-phosphate + D-Glyceraldehyde 3-phosphate + L-Glutamine <=> Pyridoxal phosphate. D-Ribose 5-phosphate + D-Glyceraldehyde 3-phosphate + L-Glutamine <=> Pyridoxal phosphate + L-Glutamate + 3 H2O + Orthophosphate (R10089, EC 4.3.3.6). Catalysed by pyridoxal 5'-phosphate synthase pdxS subunit: 127752679, 127754225, 127755595, 127779169, 127786148; pyridoxal 5'-phosphate synthase pdxT subunit: 127761458.
  L-Lysine <=> N6-(L-1,3-Dicarboxypropyl)-L-lysine. N6-(L-1,3-Dicarboxypropyl)-L-lysine + NADP+ + H2O <=> L-Lysine + 2-Oxoglutarate + NADPH + H+ (R00716, EC 1.5.1.8). Catalysed by alpha-aminoadipic semialdehyde synthase: 127762320.
  N6-(L-1,3-Dicarboxypropyl)-L-lysine <=> L-2-Aminoadipate 6-semialdehyde. N6-(L-1,3-Dicarboxypropyl)-L-lysine + NAD+ + H2O <=> L-Glutamate + L-2-Aminoadipate 6-semialdehyde + NADH + H+ (R02313, EC 1.5.1.9). Catalysed by alpha-aminoadipic semialdehyde synthase: 127762320.
  L-2-Aminoadipate 6-semialdehyde <=> L-2-Aminoadipate. L-2-Aminoadipate 6-semialdehyde + NAD+ + H2O <=> L-2-Aminoadipate + NADH + H+ (R03102, EC 1.2.1.31). Catalysed by aldehyde dehydrogenase family 7 member A1: 127784183.
  L-2-Aminoadipate 6-semialdehyde <=> L-2-Aminoadipate. L-2-Aminoadipate 6-semialdehyde + NADP+ + H2O <=> L-2-Aminoadipate + NADPH + H+ (R03103, EC 1.2.1.31). Catalysed by aldehyde dehydrogenase family 7 member A1: 127784183.
  2-Oxoadipate <=> Glutaryl-CoA. 2-Oxoadipate + CoA + NAD+ <=> Glutaryl-CoA + CO2 + NADH + H+ (R01933, EC 1.2.1.-). Catalysed by dihydrolipoyl dehydrogenase: 127755663, 127774656, 127775052, 127786159; 2-oxoglutarate dehydrogenase E2 component (dihydrolipoamide succinyltransferase): 127763996, 127770418.
  Malonyl-[acyl-carrier protein] + Hexadecanoyl-[acp] <=> 3-Oxostearoyl-[acp]. Hexadecanoyl-[acp] + Malonyl-[acyl-carrier protein] <=> 3-Oxostearoyl-[acp] + Acyl-carrier protein + CO2 (R07762, EC 2.3.1.179). Catalysed by 3-oxoacyl-[acyl-carrier-protein] synthase II: 127761233, 127767105, 127770664, 127777731, 127779765.
  3-Oxostearoyl-[acp] <=> (3R)-3-Hydroxyoctadecanoyl-[acyl-carrier protein]. 3-Oxostearoyl-[acp] + NADPH + H+ <=> (3R)-3-Hydroxyoctadecanoyl-[acyl-carrier protein] + NADP+ (R07763, EC 1.1.1.100). Catalysed by 3-oxoacyl-[acyl-carrier protein] reductase: 127757724, 127761020, 127768812, 127772011, 127777469, 127779138, 127780884, 127780885, 127786326.
  (3R)-3-Hydroxyoctadecanoyl-[acyl-carrier protein] <=> (2E)-Octadecenoyl-[acp]. (3R)-3-Hydroxyoctadecanoyl-[acyl-carrier protein] <=> (2E)-Octadecenoyl-[acp] + H2O (R07764, EC 2.3.1.-, 4.2.1.-). Catalysed by 3-hydroxyacyl-[acyl-carrier-protein] dehydratase: 127753377, 127774514, 127781733.
  (2E)-Octadecenoyl-[acp] <=> Octadecanoyl-[acyl-carrier protein]. (2E)-Octadecenoyl-[acp] + NADH + H+ <=> Octadecanoyl-[acyl-carrier protein] + NAD+ (R07765, EC 1.3.1.9). Catalysed by enoyl-[acyl-carrier protein] reductase I: 127782968, 127785478.
  Octadecanoyl-[acyl-carrier protein] <=> Octadecanoic acid. Octadecanoyl-[acyl-carrier protein] + H2O <=> Acyl-carrier protein + Octadecanoic acid (R08163, EC 3.1.2.14). Catalysed by fatty acyl-ACP thioesterase A: 127784452.
  Octanoyl-[acp] <=> Octanoic acid. Octanoyl-[acp] + H2O <=> Acyl-carrier protein + Octanoic acid (R08157, EC 3.1.2.21). Catalysed by fatty acyl-ACP thioesterase B: 127754549, 127762308, 127777096, 127777753.
  Decanoyl-[acp] <=> Decanoic acid. Decanoyl-[acp] + H2O <=> Acyl-carrier protein + Decanoic acid (R08158, EC 3.1.2.21). Catalysed by fatty acyl-ACP thioesterase B: 127754549, 127762308, 127777096, 127777753.
  Tetradecanoyl-[acp] <=> Tetradecanoic acid. Tetradecanoyl-[acp] + H2O <=> Acyl-carrier protein + Tetradecanoic acid (R08159, EC 3.1.2.14). Catalysed by fatty acyl-ACP thioesterase B: 127754549, 127762308, 127777096, 127777753.
  Hexadecanoyl-[acp] <=> Hexadecanoic acid. Hexadecanoyl-[acp] + H2O <=> Acyl-carrier protein + Hexadecanoic acid (R01706, EC 3.1.2.14). Catalysed by fatty acyl-ACP thioesterase B: 127754549, 127762308, 127777096, 127777753.
  Hexadecanoic acid <=> Palmitoyl-CoA. Palmitoyl-CoA + H2O <=> CoA + Hexadecanoic acid (R01274, EC 3.1.2.2, 3.1.2.22). Catalysed by acyl-coenzyme A thioesterase 1/2/4: 127771214; palmitoyl-protein thioesterase: 127752901, 127767445.
  Palmitoyl-CoA + Retinol <=> CoA + Retinyl palmitate (R02367, EC 2.3.1.76). Catalysed by diacylglycerol O-acyltransferase 1: 127774148, 127777509.
  Retinol <=> Retinal. Retinol + NAD+ <=> Retinal + NADH + H+ (R02124, EC 1.1.1.1). Catalysed by alcohol dehydrogenase: 127753496, 127763084; S-(hydroxymethyl)glutathione dehydrogenase / alcohol dehydrogenase: 127764706, 127765442, 127768806, 127779440, 127779441.
  Links beta-Carotene and Zeaxanthin. beta-Carotene + 4 Reduced ferredoxin + 2 H+ + 2 Oxygen <=> Zeaxanthin + 4 Oxidized ferredoxin + 2 H2O (R09747, EC 1.14.15.24). Catalysed by beta-carotene 3-hydroxylase: 127765569, 127772218, 127786112.
  Links Retinol and Retinyl ester. Acyl-CoA + Retinol <=> CoA + Retinyl ester (R02366, EC 2.3.1.76). Catalysed by diacylglycerol O-acyltransferase 1: 127774148, 127777509.
  11-cis-Retinol <=> 11-cis-Retinyl palmitate. Palmitoyl-CoA + 11-cis-Retinol <=> CoA + 11-cis-Retinyl palmitate (R08381, EC 2.3.1.76). Catalysed by diacylglycerol O-acyltransferase 1: 127774148, 127777509.
  Retinol <=> Retinal. Retinol + NADP+ <=> Retinal + NADPH + H+ (R08379, EC 1.1.1.300, 1.1.1.-). Catalysed by dehydrogenase/reductase SDR family member 4: 127785243.
  Hexadecanoic acid <=> 16-Hydroxypalmitate. Hexadecanoic acid + [Reduced NADPH---hemoprotein reductase] + Oxygen <=> 16-Hydroxypalmitate + [Oxidized NADPH---hemoprotein reductase] + H2O (R09451, EC 1.14.14.80, 1.14.-.-). Catalysed by fatty acid omega-hydroxylase: 127761128, 127769434; long-chain fatty acid omega-monooxygenase: 127766029.
  CoA <=> Acyl-carrier protein. CoA + Apo-[acyl-carrier protein] <=> Adenosine 3',5'-bisphosphate + Acyl-carrier protein (R01625, EC 2.7.8.-). Catalysed by 4'-phosphopantetheinyl transferase: 127754606, 127757126, 127782634.
  Pantetheine 4'-phosphate <=> Dephospho-CoA. Dephospho-CoA + H2O <=> Pantetheine 4'-phosphate + AMP (R03036, EC 3.6.1.9). Catalysed by ectonucleotide pyrophosphatase/phosphodiesterase family member 1/3: 127785231.
  Hexadecanoyl-[acp] <=> Hexadecenoyl-[acyl-carrier protein]. Hexadecanoyl-[acp] + 2 Reduced ferredoxin + Oxygen + 2 H+ <=> Hexadecenoyl-[acyl-carrier protein] + 2 Oxidized ferredoxin + 2 H2O (R08161, EC 1.14.19.2). Catalysed by acyl-[acyl-carrier protein] desaturase: 127759837, 127761393, 127765547, 127769854, 127770655, 127781353, 127782145.
  Hexadecenoyl-[acyl-carrier protein] <=> (9Z)-Hexadecenoic acid. Hexadecenoyl-[acyl-carrier protein] + H2O <=> Acyl-carrier protein + (9Z)-Hexadecenoic acid (R08162, EC 3.1.2.14). Catalysed by fatty acyl-ACP thioesterase A: 127784452.
  Acetyl-CoA <=> Malonyl-CoA. Malonyl-CoA <=> Acetyl-CoA + CO2 (R00233, EC 4.1.1.9). Catalysed by malonyl-CoA decarboxylase: 127783568.
  Malonyl-CoA <=> Very-long-chain 3-oxoacyl-CoA. Very-long-chain acyl-CoA + Malonyl-CoA <=> Very-long-chain 3-oxoacyl-CoA + CO2 + CoA (R10825, EC 2.3.1.199). Catalysed by 3-ketoacyl-CoA synthase: 127752969, 127755531, 127761050, 127761784, 127762966, 127763241, 127765503, 127766035, 127766816, 127767756, 127767895, 127768128, 127768928, 127771376, 127773757, 127775016, 127775463, 127775854, 127777212, 127777294, 127777400, 127784164, 127785471, 127786034, 127786298.
  Acetoacetyl-CoA <=> (S)-3-Hydroxybutanoyl-CoA. (S)-3-Hydroxybutanoyl-CoA + NADP+ <=> Acetoacetyl-CoA + NADPH + H+ (R01976, EC 1.1.1.157). Catalysed by 3-hydroxybutyryl-CoA dehydrogenase: 127784541.
  beta-Sitosterol <=> Stigmasterol. beta-Sitosterol + NADPH + H+ + Oxygen <=> Stigmasterol + NADP+ + 2 H2O (R07489, EC 1.14.19.41). Catalysed by sterol 22-desaturase: 127759857, 127760109, 127760169, 127760847.
  Episterol <=> 5,7,24(28)-Ergostatrienol. Episterol + 2 Ferrocytochrome b5 + Oxygen + 2 H+ <=> 5,7,24(28)-Ergostatrienol + 2 Ferricytochrome b5 + 2 H2O (R07505). Catalysed by Delta7-sterol 5-desaturase: 127760280.
  24-Methylenecholesterol <=> 24-epi-Campesterol. 24-Methylenecholesterol + NADPH + H+ <=> 24-epi-Campesterol + NADP+ (R11096, EC 1.3.1.-). Catalysed by Delta24-sterol reductase: 127752499.
  24-epi-Campesterol <=> Brassicasterol. 24-epi-Campesterol + NADPH + H+ + Oxygen <=> Brassicasterol + NADP+ + 2 H2O (R11097, EC 1.14.19.41). Catalysed by sterol 22-desaturase: 127759857, 127760109, 127760169, 127760847.
  Carnosine <=> beta-Alanyl-N(pi)-methyl-L-histidine. S-Adenosyl-L-methionine + Carnosine <=> S-Adenosyl-L-homocysteine + beta-Alanyl-N(pi)-methyl-L-histidine (R02144, EC 2.1.1.22). Catalysed by carnosine N-methyltransferase: 127774999.
  Methylmalonate <=> (R)-Methylmalonyl-CoA. Methylmalonate + CoA + ATP <=> (R)-Methylmalonyl-CoA + AMP + Diphosphate (R03383, EC 6.2.1.-). Catalysed by malonyl-CoA/methylmalonyl-CoA synthetase: 127786442.
  Propanoyl-CoA <=> 2-Methylacetoacetyl-CoA. Propanoyl-CoA + Acetyl-CoA <=> CoA + 2-Methylacetoacetyl-CoA (R00927, EC 2.3.1.16). Catalysed by acetyl-CoA acyltransferase 1: 127752854, 127762698.
  Propanoyl-CoA <=> Enzyme N6-(S-propyldihydrolipoyl)lysine. Propanoyl-CoA + Enzyme N6-(dihydrolipoyl)lysine <=> CoA + Enzyme N6-(S-propyldihydrolipoyl)lysine (R10998, EC 2.3.1.168). Catalysed by 2-oxoisovalerate dehydrogenase E2 component (dihydrolipoyl transacylase): 127762587.
  L-Glutamate <=> L-Glutamine. L-Glutamine + H2O <=> L-Glutamate + Ammonia (R00256, EC 6.3.5.5). Catalysed by carbamoyl-phosphate synthase large subunit: 127775235; carbamoyl-phosphate synthase small subunit: 127764328.
  2-Oxoglutaramate <=> 2-Oxoglutarate. 2-Oxoglutaramate + H2O <=> 2-Oxoglutarate + Ammonia (R00269, EC 3.5.1.3). Catalysed by omega-amidase: 127768607.
  2-Oxoglutarate <=> L-Glutamate. 2 L-Glutamate + NAD+ <=> L-Glutamine + 2-Oxoglutarate + NADH + H+ (R00093, EC 1.4.1.14). Catalysed by glutamate synthase (NADH): 127761687, 127773744.
  L-Glutamate <=> (S)-1-Pyrroline-5-carboxylate. (S)-1-Pyrroline-5-carboxylate + NAD+ + 2 H2O <=> L-Glutamate + NADH + H+ (R00707, EC 1.2.1.88). Catalysed by 1-pyrroline-5-carboxylate dehydrogenase: 127775176.
  2-Oxoglutarate <=> L-Glutamate. L-Glutamate + NAD+ + H2O <=> 2-Oxoglutarate + Ammonia + NADH + H+ (R00243, EC 1.4.1.3). Catalysed by glutamate dehydrogenase (NAD(P)+): 127764026, 127766718, 127771509.
  Glyoxylate <=> Glycolate. Glycolate + NADP+ <=> Glyoxylate + NADPH + H+ (R00465, EC 1.1.1.79). Catalysed by glyoxylate/hydroxypyruvate reductase: 127770676, 127771128, 127771130; glyoxylate/succinic semialdehyde reductase: 127763369, 127782993.
  (4R)-4-Hydroxy-2-oxoglutarate <=> L-erythro-4-Hydroxyglutamate. L-erythro-4-Hydroxyglutamate + 2-Oxoglutarate <=> (4R)-4-Hydroxy-2-oxoglutarate + L-Glutamate (R05052, EC 2.6.1.1). Catalysed by aspartate aminotransferase, chloroplastic: 127763884; aspartate aminotransferase, cytoplasmic: 127772140; aspartate aminotransferase, mitochondrial: 127762344, 127775557.
  L-erythro-4-Hydroxyglutamate <=> L-1-Pyrroline-3-hydroxy-5-carboxylate. L-1-Pyrroline-3-hydroxy-5-carboxylate + NAD+ + 2 H2O <=> L-erythro-4-Hydroxyglutamate + NADH + H+ (R04444, EC 1.2.1.88). Catalysed by 1-pyrroline-5-carboxylate dehydrogenase: 127775176.
  L-erythro-4-Hydroxyglutamate <=> L-1-Pyrroline-3-hydroxy-5-carboxylate. L-1-Pyrroline-3-hydroxy-5-carboxylate + NADP+ + 2 H2O <=> L-erythro-4-Hydroxyglutamate + NADPH + H+ (R04445, EC 1.2.1.88). Catalysed by 1-pyrroline-5-carboxylate dehydrogenase: 127775176.
  L-erythro-4-Hydroxyglutamate <=> L-4-Hydroxyglutamate semialdehyde. L-erythro-4-Hydroxyglutamate + NADH + H+ <=> L-4-Hydroxyglutamate semialdehyde + NAD+ + H2O (R05051, EC 1.2.1.88). Catalysed by 1-pyrroline-5-carboxylate dehydrogenase: 127775176.
  L-Serine + Glyoxylate <=> Glycine + Hydroxypyruvate. L-Serine + Pyruvate <=> Hydroxypyruvate + L-Alanine (R00585, EC 2.6.1.51). Catalysed by alanine-glyoxylate transaminase / serine-glyoxylate transaminase / serine-pyruvate transaminase: 127782749.
  Pyridoxine <=> Pyridoxine phosphate. ATP + Pyridoxine <=> ADP + Pyridoxine phosphate (R01909, EC 2.7.1.35). Catalysed by pyridoxine kinase: 127757712.
  Pyridoxine <=> Pyridoxine phosphate. Pyridoxine + Orthophosphate <=> Pyridoxine phosphate + H2O (R01911, EC 3.1.3.74). Catalysed by pyridoxal phosphate phosphatase PHOSPHO2: 127763668, 127768929.
  Glycine <=> L-Threonine. L-Threonine <=> Glycine + Acetaldehyde (R00751, EC 4.1.2.48). Catalysed by threonine aldolase: 127772330.
  Hydrogen cyanide + L-Cysteine <=> 3-Cyano-L-alanine. L-Cysteine + Hydrogen cyanide <=> Hydrogen sulfide + 3-Cyano-L-alanine (R03524, EC 4.4.1.9). Catalysed by L-3-cyanoalanine synthase/ cysteine synthase: 127770310.
  3-Cyano-L-alanine <=> L-Aspartate. 3-Cyano-L-alanine + 2 H2O <=> L-Aspartate + Ammonia (R00486, EC 3.5.5.4). Catalysed by beta-cyano-L-alanine hydratase/nitrilase: 127762457, 127762458.
  Acetate <=> Acetyl adenylate. ATP + Acetate <=> Diphosphate + Acetyl adenylate (R00316, EC 6.2.1.1). Catalysed by acetyl-CoA synthetase: 127761398, 127771700; acetate/butyrate---CoA ligase: 127767655, 127768663.
  Acetyl adenylate <=> Acetyl-CoA. Acetyl adenylate + CoA <=> AMP + Acetyl-CoA (R00236, EC 6.2.1.1). Catalysed by acetyl-CoA synthetase: 127761398, 127771700; acetate/butyrate---CoA ligase: 127767655, 127768663.
  Acetaldehyde <=> Acetate. Acetaldehyde + NAD+ + H2O <=> Acetate + NADH + H+ (R00710, EC 1.2.1.3). Catalysed by aldehyde dehydrogenase (NAD+): 127753910, 127756833, 127763449, 127763861, 127764536, 127771043, 127776338; aldehyde dehydrogenase family 7 member A1: 127784183.
  (R)-Lactate <=> Methylglyoxal. (R)-Lactate <=> Methylglyoxal + H2O (R09796, EC 4.2.1.130). Catalysed by D-lactate dehydratase: 127754203, 127770293.
  Pyruvate <=> (R)-Lactate. (R)-Lactate + 2 Ferricytochrome c <=> Pyruvate + 2 Ferrocytochrome c + 2 H+ (R00197, EC 1.1.2.4). Catalysed by D-lactate dehydrogenase (cytochrome): 127779881.
  Acetyl phosphate <=> Acetate. Acetyl phosphate + H2O <=> Acetate + Orthophosphate (R00317, EC 3.6.1.7). Catalysed by acylphosphatase: 127776622, 127777433.
  Pyruvate <=> Acetyl-CoA. Pyruvate + CoA + NAD+ <=> Acetyl-CoA + CO2 + NADH + H+ (R00209, EC 1.2.1.104). Catalysed by pyruvate dehydrogenase E1 component subunit alpha: 127762462, 127771506, 127775512; pyruvate dehydrogenase E1 component subunit beta: 127757560, 127769059, 127782970, 127784776; dihydrolipoyl dehydrogenase: 127755663, 127774656, 127775052, 127786159; pyruvate dehydrogenase E2 component (dihydrolipoyllysine-residue acetyltransferase): 127757378, 127763939, 127776032, 127778014, 127779702, 127783307, 127783772.
  Pyruvate <=> (S)-Lactate. (S)-Lactate + NAD+ <=> Pyruvate + NADH + H+ (R00703, EC 1.1.1.27). Catalysed by L-lactate dehydrogenase: 127764527, 127776555.
  Pyruvate <=> L-Cysteine. L-Cysteine + H2O <=> Hydrogen sulfide + Pyruvate + Ammonia (R00782, EC 4.4.1.13, 4.4.1.28). Catalysed by cysteine-S-conjugate beta-lyase: 127775634; L-cysteine desulfhydrase: 127762923, 127769004.
  L-Cystine <=> Thiocysteine. L-Cystine + H2O <=> Pyruvate + Ammonia + Thiocysteine (R02408, EC 4.4.1.13). Catalysed by cysteine-S-conjugate beta-lyase: 127775634.
  L-Cysteate <=> 3-Sulfopyruvate. L-Cysteate + 2-Oxoglutarate <=> 3-Sulfopyruvate + L-Glutamate (R02433, EC 2.6.1.1). Catalysed by aspartate aminotransferase, chloroplastic: 127763884; aspartate aminotransferase, cytoplasmic: 127772140; aspartate aminotransferase, mitochondrial: 127762344, 127775557.
  Pyruvate <=> Mercaptopyruvate. Mercaptopyruvate + Thioredoxin <=> Hydrogen sulfide + Pyruvate + Thioredoxin disulfide (R03105, EC 2.8.1.2). Catalysed by thiosulfate/3-mercaptopyruvate sulfurtransferase: 127757348, 127764057.
  D-Cysteine <=> Pyruvate. D-Cysteine + H2O <=> Hydrogen sulfide + Ammonia + Pyruvate (R01874, EC 4.4.1.15). Catalysed by D-cysteine desulfhydrase: 127761152.
  3-Sulfinylpyruvate <=> 3-Sulfino-L-alanine. 3-Sulfino-L-alanine + 2-Oxoglutarate <=> 3-Sulfinylpyruvate + L-Glutamate (R02619, EC 2.6.1.1). Catalysed by aspartate aminotransferase, chloroplastic: 127763884; aspartate aminotransferase, cytoplasmic: 127772140; aspartate aminotransferase, mitochondrial: 127762344, 127775557.
  L-Cysteine + [Enzyme]-cysteine <=> [Enzyme]-S-sulfanylcysteine. [Enzyme]-cysteine + L-Cysteine <=> [Enzyme]-S-sulfanylcysteine + L-Alanine (R07460, EC 2.8.1.7). Catalysed by cysteine desulfurase: 127784805.
  3-Sulfino-L-alanine <=> Hypotaurine. 3-Sulfino-L-alanine <=> Hypotaurine + CO2 (R02466, EC 4.1.1.15). Catalysed by glutamate decarboxylase: 127765574, 127766948, 127769766, 127772310, 127782222.
  Taurine <=> L-Cysteate. L-Cysteate <=> Taurine + CO2 (R01682, EC 4.1.1.15). Catalysed by glutamate decarboxylase: 127765574, 127766948, 127769766, 127772310, 127782222.
  Hypotaurine <=> Taurine. Hypotaurine + NADPH + H+ + Oxygen <=> Taurine + NADP+ + H2O (R12959, EC 1.8.1.-). Catalysed by dimethylaniline monooxygenase (N-oxide forming) / hypotaurine monooxygenase: 127768621, 127771185, 127777548, 127783969, 127783970, 127783972.
  Mercaptopyruvate <=> L-Cysteine. L-Cysteine + 2-Oxoglutarate <=> Mercaptopyruvate + Glutamate (R00896, EC 2.6.1.1). Catalysed by aspartate aminotransferase, chloroplastic: 127763884; aspartate aminotransferase, cytoplasmic: 127772140; aspartate aminotransferase, mitochondrial: 127762344, 127775557.
  Phosphoenolpyruvate <=> Pyruvate. Nucleoside triphosphate + Pyruvate <=> NDP + Phosphoenolpyruvate (R02320, EC 2.7.1.40). Catalysed by pyruvate kinase: 127754372, 127755012, 127757842, 127765351, 127767100, 127770362, 127775053, 127778518, 127784373, 127786327.
  Oxaloacetate <=> L-Aspartate. L-Aspartate + H2O + Oxygen <=> Oxaloacetate + Ammonia + Hydrogen peroxide (R00357, EC 1.4.3.16). Catalysed by L-aspartate oxidase: 127763486.
  Glyoxylate <=> Glycolate. Glycolate + NAD+ <=> Glyoxylate + NADH + H+ (R00717, EC 1.1.1.29). Catalysed by glycerate dehydrogenase: 127763075.
  2-Oxoglutarate <=> Succinyl-CoA. 2-Oxoglutarate + CoA + NAD+ <=> Succinyl-CoA + CO2 + NADH + H+ (R08549, EC 1.2.1.105). Catalysed by 2-oxoglutarate dehydrogenase E1 component: 127770090, 127779067; dihydrolipoyl dehydrogenase: 127755663, 127774656, 127775052, 127786159; 2-oxoglutarate dehydrogenase E2 component (dihydrolipoamide succinyltransferase): 127763996, 127770418.
  trans,trans-Farnesyl diphosphate <=> Squalene. 2 trans,trans-Farnesyl diphosphate + NADPH + H+ <=> Squalene + 2 Diphosphate + NADP+ (R06223, EC 2.5.1.21). Catalysed by farnesyl-diphosphate farnesyltransferase: 127766854, 127780027.
  Lanosterol <=> 4,4-Dimethyl-5alpha-cholesta-8,14,24-trien-3beta-ol. Lanosterol + 6 Reduced ferredoxin + 6 H+ + 3 Oxygen <=> 4,4-Dimethyl-5alpha-cholesta-8,14,24-trien-3beta-ol + Formate + 6 Oxidized ferredoxin + 4 H2O (R12323, EC 1.14.15.36). Catalysed by sterol 14alpha-demethylase: 127754779, 127761435, 127763905, 127772999, 127773122, 127774833, 127780294.
  Zymosterol <=> 5alpha-Cholesta-7,24-dien-3beta-ol (R04804, EC 5.3.3.5). Catalysed by cholestenol Delta-isomerase: 127773406.
  Desmosterol <=> Cholesterol. Cholesterol + NADP+ <=> Desmosterol + H+ + NADPH (R01457, EC 1.3.1.72). Catalysed by Delta24-sterol reductase: 127752499.
  7-Dehydrodesmosterol <=> 7-Dehydrocholesterol. 7-Dehydrodesmosterol + NADPH + H+ <=> 7-Dehydrocholesterol + NADP+ (R07507, EC 1.3.1.72). Catalysed by Delta24-sterol reductase: 127752499.
  Lathosterol <=> 5alpha-Cholesta-7,24-dien-3beta-ol. Lathosterol + NADP+ <=> 5alpha-Cholesta-7,24-dien-3beta-ol + NADPH + H+ (R05703, EC 1.3.1.72). Catalysed by Delta24-sterol reductase: 127752499.
  2-Methylpropanoyl-CoA <=> 2-Methylprop-2-enoyl-CoA. 2-Methylpropanoyl-CoA + Acceptor <=> 2-Methylprop-2-enoyl-CoA + Reduced acceptor (R02661, EC 1.3.8.7). Catalysed by acyl-CoA dehydrogenase: 127778981.
  2-Methylprop-2-enoyl-CoA <=> (S)-3-Hydroxyisobutyryl-CoA. 2-Methylprop-2-enoyl-CoA + H2O <=> (S)-3-Hydroxyisobutyryl-CoA (R04224, EC 4.2.1.17). Catalysed by enoyl-CoA hydratase: 127765454.
  (S)-3-Hydroxyisobutyryl-CoA <=> (S)-3-Hydroxyisobutyrate. (S)-3-Hydroxyisobutyryl-CoA + H2O <=> CoA + (S)-3-Hydroxyisobutyrate (R05064, EC 3.1.2.4). Catalysed by 3-hydroxyisobutyryl-CoA hydrolase: 127752946, 127753068, 127758040, 127759942, 127776726.
  (S)-3-Hydroxyisobutyrate <=> (S)-Methylmalonate semialdehyde. (S)-3-Hydroxyisobutyrate + NAD+ <=> (S)-Methylmalonate semialdehyde + NADH + H+ (R05066, EC 1.1.1.31). Catalysed by 3-hydroxyisobutyrate dehydrogenase: 127765846; 3-hydroxyisobutyrate/3-hydroxypropionate dehydrogenase: 127775518.
  (S)-Methylmalonate semialdehyde <=> Propanoyl-CoA. (S)-Methylmalonate semialdehyde + CoA + NAD+ <=> Propanoyl-CoA + CO2 + NADH + H+ (R00935, EC 1.2.1.27). Catalysed by malonate-semialdehyde dehydrogenase (acetylating) / methylmalonate-semialdehyde dehydrogenase: 127779507.
  (S)-Methylmalonate semialdehyde <=> Methylmalonate. (S)-Methylmalonate semialdehyde + NAD+ + H2O <=> Methylmalonate + NADH + H+ (R03869, EC 1.2.1.3). Catalysed by aldehyde dehydrogenase (NAD+): 127753910, 127756833, 127763449, 127763861, 127764536, 127771043, 127776338; aldehyde dehydrogenase family 7 member A1: 127784183.
  2-Methylpropanoyl-CoA <=> [Dihydrolipoyllysine-residue (2-methylpropanoyl)transferase] S-(2-methylpropanoyl)dihydrolipoyllysine. 2-Methylpropanoyl-CoA + Enzyme N6-(dihydrolipoyl)lysine <=> CoA + [Dihydrolipoyllysine-residue (2-methylpropanoyl)transferase] S-(2-methylpropanoyl)dihydrolipoyllysine (R02662, EC 2.3.1.168). Catalysed by 2-oxoisovalerate dehydrogenase E2 component (dihydrolipoyl transacylase): 127762587.
  (9Z,12Z,15Z)-Octadecatrienoic acid <=> Phosphatidylcholine. Phosphatidylcholine + H2O <=> 1-Acyl-sn-glycero-3-phosphocholine + (9Z,12Z,15Z)-Octadecatrienoic acid (R07859, EC 3.1.1.4). Catalysed by secretory phospholipase A2: 127765598; TAG lipase / steryl ester hydrolase / phospholipase A2 / LPA acyltransferase: 127766754, 127783538.
